Micrococcus_SEED_model (itsamit/GCM): Polycyclic aromatic hydrocarbon degradation
Organism: Micrococcus luteus
3 reactions and 2 genes.
The model file names no subsystems; reactions are grouped by the subsystem or pathway that their identifiers have in BiGG, VMH, KEGG or MetaCyc, so a group may be only a fragment of its pathway.

reaction | equation | compartment | EC | gene rule | PMID
rxn03921 | H2O + NAD + 1-Hydroxy-2-naphthaldehyde <-> NADH + 2 H+ + 1-Hydroxy-2-naphthoate | cytosol_0 | 1.2.1.- | fig|6666666.1000594.peg.1523 | -
benzene 1 4 dicarboxylate NADH oxygen oxidoreductase 1 2 hydroxylating | NADH + O2 + H+ + Terephthalate <-> NAD + Terephthalate-1,2-cis-dihydrodiol | cytosol_0 | 1.14.12.15 | fig|6666666.1000594.peg.521 | -
2 formylbenzoate NAD plus oxidoreductase | H2O + NAD + o-Formylbenzoic acid <-> NADH + 2 H+ + Phthalate | cytosol_0 | 1.2.1.78 | fig|6666666.1000594.peg.1523 | -

Genes: fig|6666666.1000594.peg.1523, fig|6666666.1000594.peg.521